One subsystem of Results_151006_Anaerobic_0.25_iMM904_NADcorrected_1127_FTHFLm_Rintala_Anaerobic_g_m_n_c (tlawrence3/Tasmanian-Devil), a genome-scale metabolic model of Saccharomyces cerevisiae S288C: 15 reactions and 12 genes.
The model file names no subsystems; reactions are grouped by the subsystem or pathway that their identifiers have in BiGG, VMH, KEGG or MetaCyc, so a group may be only a fragment of its pathway.

reaction | equation | compartment | EC | gene rule | PMID
Alkaline phosphatase  Dihydroneopterin | 2 Amino 4 hydroxy 6 erythro 1 2 3 trihydroxypropyl dihydropteridine triphosphate → Dihydroneopterin | cytosol | 3.1.3.1 | PHO8 [YDR481C] | -
Dihydroneopterin aldolase | Dihydroneopterin → 2 Amino 4 hydroxy 6 hydroxymethyl 7 8 dihydropteridine + Glycolaldehyde | mitochondrion | - | FOL1 [YNL256W] | -
Dihydropteroate synthase  mitochondrial | 2 Amino 4 hydroxy 6 hydroxymethyl 7 8 dihydropteridine + 4_Aminobenzoate → Dihydropteroate | mitochondrion | - | FOL1 [YNL256W] | -
2 amino 4 hydroxy 6 hydroxymethyldihydropteridine diphosphokinase  mitochondrial | 2 Amino 4 hydroxy 6 hydroxymethyl 7 8 dihydropteridine → 2 Amino 4 hydroxy 6 hydroxymethyl 7 8 dihydropteridine diphosphate | mitochondrion | - | FOL1 [YNL256W] | -
Dihydropteroate synthase  mitochondrial | 2 Amino 4 hydroxy 6 hydroxymethyl 7 8 dihydropteridine diphosphate + 4_Aminobenzoate → Dihydropteroate | mitochondrion | 2.5.1.15 | FOL1 [YNL256W] | -
Formate-tetrahydrofolate ligase | Formate + 5 6 7 8 Tetrahydrofolate → 10_Formyltetrahydrofolate | cytosol | 6.3.4.3 | ADE3 [YGR204W] | -
Methenyltetrahydrofolate cyclohydrolase | 5 10 Methenyltetrahydrofolate ⇌ 10_Formyltetrahydrofolate | cytosol | 1.5.1.15, 3.5.4.9 | ADE3 [YGR204W] | -
Formate tetrahydrofolate ligase  mitochondrial irreversible | Formate + 5 6 7 8 Tetrahydrofolate ⇌ 10_Formyltetrahydrofolate | mitochondrion | 6.3.4.3 | MIS1 [YBR084W] | -
Methenyltetrahydrifikate cyclohydrolase  mitochondrial | 5 10 Methenyltetrahydrofolate ⇌ 10_Formyltetrahydrofolate | mitochondrion | 1.5.1.15, 3.5.4.9 | MIS1 [YBR084W] | -
Methylenetetrahydrofolate dehydrogenase (NADP) | 5 10 Methylenetetrahydrofolate ⇌ 5 10 Methenyltetrahydrofolate | cytosol | 1.5.1.5 | ADE3 [YGR204W] | -
Methylenetetrahydrofolate dehydrogenase  NAD | 5 10 Methylenetetrahydrofolate → 5 10 Methenyltetrahydrofolate | cytosol | 1.5.1.15 | MTD1 [YKR080W] | -
Methylenetetrahydrofolate dehydrogenase  NADP   mitochondrial | 5 10 Methylenetetrahydrofolate ⇌ 5 10 Methenyltetrahydrofolate | mitochondrion | 1.5.1.5 | MIS1 [YBR084W] | -
Tetrahydrofolate aminomethyltransferase  mitochondrial | 5 10 Methenyltetrahydrofolate → 5_Formyltetrahydrofolate | mitochondrion | 2.1.2.10 | GCV1 [YDR019C] and GCV2 [YMR189W] and GCV3 [YAL044C] and (PDB1 [YBR221C] and PDA1 [YER178W]) | -
5 formethyltetrahydrofolate cyclo ligase  mitochondrial | 5_Formyltetrahydrofolate → 5 10 Methenyltetrahydrofolate | mitochondrion | 6.3.3.2 | - | -
5 10 methylenetetrahydrofolatereductase  NADPH | 5 10 Methylenetetrahydrofolate → 5_Methyltetrahydrofolate | cytosol | 1.5.1.20 | MET12 [YPL023C] or MET13 [YGL125W] | -

Genes: PHO8, FOL1, ADE3, MIS1, MTD1, MET12, MET13, GCV1, GCV2, GCV3, PDB1, PDA1

Subsystem: Folate Metabolism